One subsystem of 1984871.0 (lanl/friendlyNets), a genome-scale metabolic model of Bifidobacterium vansinderenii: 11 reactions and 9 genes.
The model file names no subsystems; reactions are grouped by the subsystem or pathway that their identifiers have in BiGG, VMH, KEGG or MetaCyc, so a group may be only a fragment of its pathway.

1. UDPglucose 4-epimerase, EC 5.1.3.2
   UDP-glucose <=> UDP-galactose  (cytosol)
   Genes: WP_093960183.1

2. UDP-D-galactopyranose furanomutase, EC 5.4.99.9
   UDP-galactose <=> UDP-D-galacto-1,4-furanose  (cytosol)
   Genes: WP_093961447.1 or WP_093960863.1

3. UDPglucose:alpha-D-galactose-1-phosphate uridylyltransferase, EC 2.7.7.12
   UDP-glucose + D-Galactose 1-phosphate <=> UDP-galactose + Glucose-1-phosphate  (cytosol)
   Genes: WP_093960727.1

4. N-Acetyl-D-galactosamine 6-phosphate amidohydrolase, EC 3.5.1.25
   N-Acetyl-D-galactosamine 6-phosphate + H2O <=> D-Galactosamine 6-phosphate + Acetate  (cytosol)
   Genes: WP_093961147.1

5. a-galactosidase (stachyose), EC 3.2.1.22
   Stachyose + H2O => Galactose + Melitose  (cytosol)
   Genes: WP_093959985.1 or WP_093961089.1

6. melibiose galactohydrolase, EC 3.2.1.22
   H2O + Melibiose <=> D-Glucose + Galactose  (cytosol)
   Genes: WP_093959985.1 or WP_093961089.1

7. ATP:D-galactose 1-phosphotransferase, EC 2.7.1.6
   ATP + Galactose => ADP + H+ + D-Galactose 1-phosphate  (cytosol)
   Genes: WP_093960717.1

8. UTP:alpha-D-galactose-1-phosphate uridylyltransferase, EC 2.7.7.10
   D-Galactose 1-phosphate + UTP => PPi + UDP-galactose  (cytosol)
   Genes: WP_093960727.1

9. Raffinose galactohydrolase, EC 3.2.1.22
   Melitose + H2O => Sucrose + Galactose  (cytosol)
   Genes: WP_093959985.1 or WP_093961089.1

10. sucrose glucohydrolase, EC 3.2.1.10, 3.2.1.20, 3.2.1.48
   Sucrose + H2O => D-Glucose + D-Fructose  (cytosol)
   Genes: WP_093960088.1

11. rxn03838, EC 3.2.1.22
   Manninotriose + H2O => Galactose + Melibiose  (cytosol)
   Genes: WP_093959985.1 or WP_093961089.1

Genes: WP_093960183.1, WP_093960088.1, WP_093961447.1, WP_093960863.1, WP_093959985.1, WP_093961089.1, WP_093960727.1, WP_093961147.1, WP_093960717.1

Subsystem: Galactose metabolism